Glycerophospholipid metabolism in Helicobacter pylori P12
Subsystem of AGORA2 Helicobacter pylori P12, a genome-scale metabolic model of Helicobacter pylori P12, version 2.01. It holds 133 reactions and 30 genes.
Reactions are grouped by the subsystem they have in other AGORA2 strains.

1. S-adenosylhomocysteine nucleosidase, EC 3.2.2.9
   S-Adenosyl-L-homocysteine + H2O => Adenine + S-Ribosyl-L-homocysteine  (cytoplasm)

2. 14-methyl-hexa-decanoyl-ACP[acyl-carrier-protein] transferase, EC 2.3.1.180
   14-methyl-hexa-decanoyl-ACP + CoA <=> acyl carrier protein + fa12coa,Anteiso-C17:0 CoA Anteisoheptadecanoyl-CoA  (cytoplasm)
   Genes: HPP12_RS00485 or WP_001199038.1
   MetaNetX MNXR53361

3. 2-methylbutanoyl-CoA[acyl-carrier-protein] transferase, EC 2.3.1.180
   2-methylbutanoyl-CoA(4-) + acyl carrier protein <=> 2-methylbutanoyl-ACP,2-methylbutyryl-ACP + CoA  (cytoplasm)
   Genes: HPP12_RS00485 or WP_001199038.1
   MetaNetX MNXR53357

4. 12-methyl-tetra-decanoyl-ACP[acyl-carrier-protein] transferase, EC 2.3.1.180
   12-methyl-tetra-decanoyl-ACP + CoA <=> acyl carrier protein + fa4coa,Anteiso-C15:0 CoA Anteisopentadecanoyl-CoA  (cytoplasm)
   Genes: WP_001199038.1 or HPP12_RS00485
   MetaNetX MNXR53360

5. 2-methylpropionyl-CoA[acyl-carrier-protein] transferase, EC 2.3.1.180
   acyl carrier protein + isobutyryl-CoA(4-) <=> 2-methylpropionyl-ACP,isobutyryl-ACP + CoA  (cytoplasm)
   Genes: HPP12_RS00485 or WP_001199038.1
   MetaNetX MNXR53359

6. 14-methyl-pentadecanoyl-ACP[acyl-carrier-protein] transferase, EC 2.3.1.180
   14-methyl-pentadecanoyl-ACP + CoA <=> acyl carrier protein + fa6coa,Iso-C16:0 CoA Isohexadecanoyl-CoA  (cytoplasm)
   Genes: WP_001199038.1 or HPP12_RS00485
   MetaNetX MNXR53365

7. 15-methyl-hexa-decanoyl-ACP[acyl-carrier-protein] transferase, EC 2.3.1.180
   15-methyl-hexa-decanoyl-ACP + CoA <=> acyl carrier protein + fa11coa, Iso-C17:0 CoA Isoheptadecanoyl-CoA  (cytoplasm)
   Genes: WP_001199038.1 or HPP12_RS00485
   MetaNetX MNXR53363

8. 13-methyl-tetra-decanoyl-ACP[acyl-carrier-protein] transferase, EC 2.3.1.180
   13-methyl-tetra-decanoyl-ACP + CoA <=> acyl carrier protein + fa3coa,Iso-C15:0 CoA Isopentadecanoyl-CoA  (cytoplasm)
   Genes: WP_001199038.1 or HPP12_RS00485
   MetaNetX MNXR53362

9. 12-methyl-tridecanoyl-ACP[acyl-carrier-protein] transferase, EC 2.3.1.180
   12-methyl-tridecanoyl-ACP + CoA <=> acyl carrier protein + fa1coa,Iso-C14:0 CoA Isotetradecanoyl-CoA  (cytoplasm)
   Genes: HPP12_RS00485 or WP_001199038.1
   MetaNetX MNXR53364

10. 3-methylbutanoyl-CoA[acyl-carrier-protein] transferase, EC 2.3.1.180
   acyl carrier protein + Isovaleryl-CoA <=> 3-methylbutanoyl-ACP,isovaleryl-ACP + CoA  (cytoplasm)
   Genes: HPP12_RS00485 or WP_001199038.1
   MetaNetX MNXR53358

11. Malonyl CoAacyl carrier protein S malonyltransferase
   acyl carrier protein + Malonyl-CoA => CoA + Malonyl-[acyl-carrier protein]  (cytoplasm)
   Genes: WP_001199038.1 or HPP12_RS00485

12. hexadecanoyl-ACP[acyl-carrier-protein] transferase, EC 2.3.1.180
   CoA + Palmitoyl-ACP (n-C16:0ACP) <=> acyl carrier protein + Palmitoyl-CoA (n-C16:0CoA)  (cytoplasm)
   Genes: HPP12_RS00485 or WP_001199038.1
   MetaNetX MNXR78083

13. stearyl-ACP[acyl-carrier-protein] transferase, EC 2.3.1.180
   CoA + Octadecanoyl-ACP (n-C18:0ACP) <=> acyl carrier protein + Stearoyl-CoA (n-C18:0CoA)  (cytoplasm)
   Genes: WP_001199038.1 or HPP12_RS00485
   MetaNetX MNXR53368

14. tetradecanoyl-ACP[acyl-carrier-protein] transferase, EC 2.3.1.180
   CoA + Myristoyl-ACP (n-C14:0ACP) <=> acyl carrier protein + Tetradecanoyl-CoA (n-C14:0CoA)  (cytoplasm)
   Genes: WP_001199038.1 or HPP12_RS00485
   MetaNetX MNXR53366

15. myristoyl-1-acylglycerol-3-phosphate O-acyltransferase, EC 2.3.1.51
   1-tetradecanoyl-sn-glycerol 3-phosphate + Tetradecanoyl-CoA (n-C14:0CoA) => CoA + 1,2-ditetradecanoyl-sn-glycerol 3-phosphate  (cytoplasm)
   Genes: WP_000841217.1 or HPP12_RS06735
   MetaNetX MNXR94333

16. CDP-diacylglycerol synthetase (n-C14:0), EC 2.7.7.41
   CTP + H+ + 1,2-ditetradecanoyl-sn-glycerol 3-phosphate => CDP-1,2-ditetradecanoylglycerol + Diphosphate  (cytoplasm)
   Genes: WP_000656898.1 or HPP12_RS01115
   MetaNetX MNXR82152

17. CDP-Diacylglycerol pyrophostatase (n-C14:0), EC 3.6.1.26
   CDP-1,2-ditetradecanoylglycerol + H2O => CMP + 2 H+ + 1,2-ditetradecanoyl-sn-glycerol 3-phosphate  (cytoplasm)
   Genes: HPP12_RS04425
   MetaNetX MNXR81884

18. Phosphatidylglycerol synthase (n-C14:0), EC 2.7.8.5
   CDP-1,2-ditetradecanoylglycerol + Glycerol 3-phosphate => CMP + H+ + Phosphatidylglycerophosphate (ditetradecanoyl, n-C14:0)  (cytoplasm)
   Genes: WP_000866197.1 or HPP12_RS02205
   MetaNetX MNXR69693

19. phosphatidylglycerol phosphate phosphatase (n-C14:0), EC 3.1.3.27
   H2O + Phosphatidylglycerophosphate (ditetradecanoyl, n-C14:0) => Phosphatidylglycerol (ditetradecanoyl, n-C14:0) + phosphate  (cytoplasm)
   Genes: WP_000357326.1 or HPP12_RS03790
   MetaNetX MNXR94243

20. Phosphatidylserine syntase (n-C14:0), EC 2.7.8.8
   CDP-1,2-ditetradecanoylglycerol + L-serine => CMP + H+ + phosphatidylserine (ditetradecanoyl, n-C14:0)  (cytoplasm)
   Genes: WP_001122213.1 or HPP12_RS01930
   MetaNetX MNXR69813

21. stearoyl-1-acylglycerol-3-phosphate O-acyltransferase, EC 2.3.1.51
   1-octadecanoyl-sn-glycerol 3-phosphate + Stearoyl-CoA (n-C18:0CoA) => CoA + 1,2-dioctadecanoyl-sn-glycerol 3-phosphate  (cytoplasm)
   Genes: HPP12_RS06735 or WP_000841217.1
   MetaNetX MNXR94334

22. CDP-diacylglycerol synthetase (n-C18:0), EC 2.7.7.41
   CTP + H+ + 1,2-dioctadecanoyl-sn-glycerol 3-phosphate => CDP-1,2-dioctadecanoylglycerol + Diphosphate  (cytoplasm)
   Genes: HPP12_RS01115 or WP_000656898.1
   MetaNetX MNXR82154

23. CDP-Diacylglycerol pyrophostatase (n-C18:0), EC 3.6.1.26
   CDP-1,2-dioctadecanoylglycerol + H2O => CMP + 2 H+ + 1,2-dioctadecanoyl-sn-glycerol 3-phosphate  (cytoplasm)
   Genes: HPP12_RS04425
   MetaNetX MNXR81886

24. Phosphatidylglycerol synthase (n-C18:0), EC 2.7.8.5
   CDP-1,2-dioctadecanoylglycerol + Glycerol 3-phosphate => CMP + H+ + Phosphatidylglycerophosphate (dioctadecanoyl, n-C18:0)  (cytoplasm)
   Genes: HPP12_RS02205 or WP_000866197.1
   MetaNetX MNXR69698

25. phosphatidylglycerol phosphate phosphatase (n-C18:0), EC 3.1.3.27
   H2O + Phosphatidylglycerophosphate (dioctadecanoyl, n-C18:0) => Phosphatidylglycerol (dioctadecanoyl, n-C18:0) + phosphate  (cytoplasm)
   Genes: WP_000357326.1 or HPP12_RS03790
   MetaNetX MNXR69686

26. stearoyl-cardiolipin synthase, EC 2.7.8.-
   2 Phosphatidylglycerol (dioctadecanoyl, n-C18:0) <=> cardiolipin (tetraoctadecanoyl, n-C18:0) + Glycerol  (cytoplasm)
   MetaNetX MNXR80555

27. anteisoheptadecanoyl-cardiolipin synthase, EC 2.7.8.-
   2 Phosphatidylglycerol (14-methyl-hexadecanoyl, anteiso-C17) <=> cardiolipin (14-methyl-hexadecanoyl, anteiso-C17) + Glycerol  (cytoplasm)
   MetaNetX MNXR80557

28. isoheptadecanoyl-cardiolipin synthase, EC 2.7.8.-
   2 Phosphatidylglycerol (15-methyl-hexadecanoyl, iso-C17) <=> cardiolipin (15-methyl-hexadecanoyl, iso-C17) + Glycerol  (cytoplasm)
   MetaNetX MNXR80556

29. Glycerol Kinase, EC 2.7.1.30
   ATP + Glycerol => ADP + Glycerol 3-phosphate + H+  (cytoplasm)
   Rhea 21647; KEGG R00847; MetaNetX MNXR100348

30. glycerol-3-phosphate acyltransferase (C12:0), EC 2.3.1.15
   Dodecanoyl-ACP (n-C12:0ACP) + Glycerol 3-phosphate => 1-acyl-sn-glycerol 3-phosphate(2-) + acyl carrier protein  (cytoplasm)
   Genes: WP_000446716.1 or (HPP12_RS01040 and HPP12_RS07600)
   MetaNetX MNXR55513

31. 1-tetradecanoyl-sn-glycerol 3-phosphate O-acyltransferase (n-C12:0), EC 2.3.1.51
   1-acyl-sn-glycerol 3-phosphate(2-) + Dodecanoyl-ACP (n-C12:0ACP) => acyl carrier protein + 1,2-didodecanoyl-sn-glycerol 3-phosphate  (cytoplasm)
   Genes: HPP12_RS06735 or WP_000841217.1
   MetaNetX MNXR68311

32. CDP-diacylglycerol synthetase (n-C12:0), EC 2.7.7.41
   CTP + H+ + 1,2-didodecanoyl-sn-glycerol 3-phosphate => CDP-1,2-didodecanoylglycerol + Diphosphate  (cytoplasm)
   Genes: WP_000656898.1 or HPP12_RS01115
   MetaNetX MNXR68647

33. CDP-Diacylglycerol pyrophostatase (n-C12:0), EC 3.6.1.26
   CDP-1,2-didodecanoylglycerol + H2O => CMP + 2 H+ + 1,2-didodecanoyl-sn-glycerol 3-phosphate  (cytoplasm)
   Genes: HPP12_RS04425
   MetaNetX MNXR68488

34. Phosphatidylglycerol synthase (n-C12:0), EC 2.7.8.5
   CDP-1,2-didodecanoylglycerol + Glycerol 3-phosphate => CMP + H+ + Phosphatidylglycerophosphate (didodecanoyl, n-C12:0)  (cytoplasm)
   Genes: WP_000866197.1 or HPP12_RS02205
   MetaNetX MNXR69692

35. phosphatidylglycerol phosphate phosphatase (n-C14:0), EC 3.1.3.27
   H2O + Phosphatidylglycerophosphate (didodecanoyl, n-C12:0) => Phosphatidylglycerol (didodecanoyl, n-C12:0) + phosphate  (cytoplasm)
   Genes: HPP12_RS03790 or WP_000357326.1
   MetaNetX MNXR69680

36. Phosphatidylserine syntase (n-C12:0), EC 2.7.8.8
   CDP-1,2-didodecanoylglycerol + L-serine => CMP + H+ + phosphatidylserine (didodecanoyl, n-C12:0)  (cytoplasm)
   Genes: HPP12_RS01930 or WP_001122213.1
   MetaNetX MNXR69812

37. glycerol-3-phosphate acyltransferase (C14:0), EC 2.3.1.15
   Glycerol 3-phosphate + Myristoyl-ACP (n-C14:0ACP) => 1-tetradecanoyl-sn-glycerol 3-phosphate + acyl carrier protein  (cytoplasm)
   Genes: WP_000446716.1 or (HPP12_RS01040 and HPP12_RS07600)
   MetaNetX MNXR69065

38. 1-tetradecanoyl-sn-glycerol 3-phosphate O-acyltransferase (n-C14:0), EC 2.3.1.51
   1-tetradecanoyl-sn-glycerol 3-phosphate + Myristoyl-ACP (n-C14:0ACP) => acyl carrier protein + 1,2-ditetradecanoyl-sn-glycerol 3-phosphate  (cytoplasm)
   Genes: HPP12_RS06735 or WP_000841217.1
   MetaNetX MNXR81582

39. glycerol-3-phosphate acyltransferase (C14:1), EC 2.3.1.15
   Glycerol 3-phosphate + cis-tetradec-7-enoyl-[acyl-carrier protein] (n-C14:1) => 1-tetradec-7-enoyl-sn-glycerol 3-phosphate + acyl carrier protein  (cytoplasm)
   Genes: WP_000446716.1 or (HPP12_RS01040 and HPP12_RS07600)
   MetaNetX MNXR69066

40. 1-tetradec-7-enoyl-sn-glycerol 3-phosphate O-acyltransferase (n-C14:1), EC 2.3.1.51
   1-tetradec-7-enoyl-sn-glycerol 3-phosphate + cis-tetradec-7-enoyl-[acyl-carrier protein] (n-C14:1) => acyl carrier protein + 1,2-ditetradec-7-enoyl-sn-glycerol 3-phosphate  (cytoplasm)
   Genes: WP_000841217.1 or HPP12_RS06735
   MetaNetX MNXR68313

41. CDP-diacylglycerol synthetase (n-C14:1), EC 2.7.7.41
   CTP + H+ + 1,2-ditetradec-7-enoyl-sn-glycerol 3-phosphate => CDP-1,2-ditetradec-7-enoylglycerol + Diphosphate  (cytoplasm)
   Genes: WP_000656898.1 or HPP12_RS01115
   MetaNetX MNXR68649

42. CDP-Diacylglycerol pyrophostatase (n-C14:1), EC 3.6.1.26
   CDP-1,2-ditetradec-7-enoylglycerol + H2O => CMP + 2 H+ + 1,2-ditetradec-7-enoyl-sn-glycerol 3-phosphate  (cytoplasm)
   Genes: HPP12_RS04425
   MetaNetX MNXR68490

43. Phosphatidylglycerol synthase (n-C14:1), EC 2.7.8.5
   CDP-1,2-ditetradec-7-enoylglycerol + Glycerol 3-phosphate => CMP + H+ + Phosphatidylglycerophosphate (ditetradec-7-enoyl, n-C14:1)  (cytoplasm)
   Genes: HPP12_RS02205 or WP_000866197.1
   MetaNetX MNXR69694

44. phosphatidylglycerol phosphate phosphatase (n-C14:1), EC 3.1.3.27
   H2O + Phosphatidylglycerophosphate (ditetradec-7-enoyl, n-C14:1) => Phosphatidylglycerol (ditetradec-7-enoyl, n-C14:1) + phosphate  (cytoplasm)
   Genes: HPP12_RS03790 or WP_000357326.1
   MetaNetX MNXR94244

45. Phosphatidylserine syntase (n-C14:1), EC 2.7.8.8
   CDP-1,2-ditetradec-7-enoylglycerol + L-serine => CMP + H+ + phosphatidylserine (ditetradec-7-enoyl, n-C14:1)  (cytoplasm)
   Genes: HPP12_RS01930 or WP_001122213.1
   MetaNetX MNXR69814

46. glycerol-3-phosphate acyltransferase (C16:0), EC 2.3.1.15
   Glycerol 3-phosphate + Palmitoyl-ACP (n-C16:0ACP) => 1-hexadecanoyl-sn-glycerol 3-phosphate + acyl carrier protein  (cytoplasm)
   Genes: WP_000446716.1 or (HPP12_RS07600 and HPP12_RS01040)
   MetaNetX MNXR69067

47. palmitoyl-1-acylglycerol-3-phosphate O-acyltransferase, EC 2.3.1.51
   1-hexadecanoyl-sn-glycerol 3-phosphate + Palmitoyl-CoA (n-C16:0CoA) => CoA + 1,2-dihexadecanoyl-sn-glycerol 3-phosphate  (cytoplasm)
   Genes: WP_000841217.1 or HPP12_RS06735
   MetaNetX MNXR94332

48. CDP-diacylglycerol synthetase (n-C16:0), EC 2.7.7.41
   CTP + H+ + 1,2-dihexadecanoyl-sn-glycerol 3-phosphate => CDP-1,2-dihexadecanoylglycerol + Diphosphate  (cytoplasm)
   Genes: HPP12_RS01115 or WP_000656898.1
   MetaNetX MNXR82153

49. CDP-Diacylglycerol pyrophostatase (n-C16:0), EC 3.6.1.26
   CDP-1,2-dihexadecanoylglycerol + H2O => CMP + 2 H+ + 1,2-dihexadecanoyl-sn-glycerol 3-phosphate  (cytoplasm)
   Genes: HPP12_RS04425
   MetaNetX MNXR81885

50. Phosphatidylglycerol synthase (n-C16:0), EC 2.7.8.5
   CDP-1,2-dihexadecanoylglycerol + Glycerol 3-phosphate => CMP + H+ + Phosphatidylglycerophosphate (dihexadecanoyl, n-C16:0)  (cytoplasm)
   Genes: HPP12_RS02205 or WP_000866197.1
   MetaNetX MNXR69695

51. phosphatidylglycerol phosphate phosphatase (n-C16:0), EC 3.1.3.27
   H2O + Phosphatidylglycerophosphate (dihexadecanoyl, n-C16:0) => Phosphatidylglycerol (dihexadecanoyl, n-C16:0) + phosphate  (cytoplasm)
   Genes: WP_000357326.1 or HPP12_RS03790
   MetaNetX MNXR69683

52. Phosphatidylserine syntase (n-C16:0), EC 2.7.8.8
   CDP-1,2-dihexadecanoylglycerol + L-serine => CMP + H+ + phosphatidylserine (dihexadecanoyl, n-C16:0)  (cytoplasm)
   Genes: WP_001122213.1 or HPP12_RS01930
   MetaNetX MNXR69815

53. 1-hexadecanoyl-sn-glycerol 3-phosphate O-acyltransferase (n-C16:0), EC 2.3.1.51
   1-hexadecanoyl-sn-glycerol 3-phosphate + Palmitoyl-ACP (n-C16:0ACP) => acyl carrier protein + 1,2-dihexadecanoyl-sn-glycerol 3-phosphate  (cytoplasm)
   Genes: HPP12_RS06735 or WP_000841217.1
   MetaNetX MNXR81583

54. glycerol-3-phosphate acyltransferase (C16:1), EC 2.3.1.15
   Glycerol 3-phosphate + cis-hexadec-9-enoyl-[acyl-carrier protein] (n-C16:1) => 1-hexadec-9-enoyl-sn-glycerol 3-phosphate + acyl carrier protein  (cytoplasm)
   Genes: WP_000446716.1 or (HPP12_RS07600 and HPP12_RS01040)
   MetaNetX MNXR82925

55. 1-hexadec-7-enoyl-sn-glycerol 3-phosphate O-acyltransferase (n-C16:1), EC 2.3.1.51
   1-hexadec-9-enoyl-sn-glycerol 3-phosphate + cis-hexadec-9-enoyl-[acyl-carrier protein] (n-C16:1) => acyl carrier protein + 1,2-dihexadec-9-enoyl-sn-glycerol 3-phosphate  (cytoplasm)
   Genes: HPP12_RS06735 or WP_000841217.1
   MetaNetX MNXR81585

56. CDP-diacylglycerol synthetase (n-C16:1), EC 2.7.7.41
   CTP + H+ + 1,2-dihexadec-9-enoyl-sn-glycerol 3-phosphate => CDP-1,2-dihexadec-9-enoylglycerol + Diphosphate  (cytoplasm)
   Genes: WP_000656898.1 or HPP12_RS01115
   MetaNetX MNXR68652

57. CDP-Diacylglycerol pyrophostatase (n-C16:1), EC 3.6.1.26
   CDP-1,2-dihexadec-9-enoylglycerol + H2O => CMP + 2 H+ + 1,2-dihexadec-9-enoyl-sn-glycerol 3-phosphate  (cytoplasm)
   Genes: HPP12_RS04425
   MetaNetX MNXR68493

58. Phosphatidylglycerol synthase (n-C16:1), EC 2.7.8.5
   CDP-1,2-dihexadec-9-enoylglycerol + Glycerol 3-phosphate => CMP + H+ + Phosphatidylglycerophosphate (dihexadec-9-enoyl, n-C16:1)  (cytoplasm)
   Genes: WP_000866197.1 or HPP12_RS02205
   MetaNetX MNXR69697

59. phosphatidylglycerol phosphate phosphatase (n-C16:1), EC 3.1.3.27
   H2O + Phosphatidylglycerophosphate (dihexadec-9-enoyl, n-C16:1) => Phosphatidylglycerol (dihexadec-9-enoyl, n-C16:1) + phosphate  (cytoplasm)
   Genes: HPP12_RS03790 or WP_000357326.1
   MetaNetX MNXR69685

60. Phosphatidylserine syntase (n-C16:1), EC 2.7.8.8
   CDP-1,2-dihexadec-9-enoylglycerol + L-serine => CMP + H+ + phosphatidylserine (dihexadec-9-enoyl, n-C16:1)  (cytoplasm)
   Genes: WP_001122213.1 or HPP12_RS01930
   MetaNetX MNXR69816

61. glycerol-3-phosphate acyltransferase (C18:0), EC 2.3.1.15
   Glycerol 3-phosphate + Octadecanoyl-ACP (n-C18:0ACP) => 1-octadecanoyl-sn-glycerol 3-phosphate + acyl carrier protein  (cytoplasm)
   Genes: WP_000446716.1 or (HPP12_RS01040 and HPP12_RS07600)
   MetaNetX MNXR82926

62. 1-octadecanoyl-sn-glycerol 3-phosphate O-acyltransferase (n-C18:0), EC 2.3.1.51
   1-octadecanoyl-sn-glycerol 3-phosphate + Octadecanoyl-ACP (n-C18:0ACP) => acyl carrier protein + 1,2-dioctadecanoyl-sn-glycerol 3-phosphate  (cytoplasm)
   Genes: WP_000841217.1 or HPP12_RS06735
   MetaNetX MNXR81586

63. glycerol-3-phosphate acyltransferase (C18:1), EC 2.3.1.15
   Glycerol 3-phosphate + cis-octadec-11-enoyl-[acyl-carrier protein] (n-C18:1) => 1-octadec-11-enoyl-sn-glycerol 3-phosphate + acyl carrier protein  (cytoplasm)
   Genes: WP_000446716.1 or (HPP12_RS01040 and HPP12_RS07600)
   MetaNetX MNXR82928

64. 1-octadec-7-enoyl-sn-glycerol 3-phosphate O-acyltransferase (n-C18:1), EC 2.3.1.51
   1-octadec-11-enoyl-sn-glycerol 3-phosphate + cis-octadec-11-enoyl-[acyl-carrier protein] (n-C18:1) => acyl carrier protein + 1,2-dioctadec-11-enoyl-sn-glycerol 3-phosphate  (cytoplasm)
   Genes: HPP12_RS06735 or WP_000841217.1
   MetaNetX MNXR81588

65. CDP-diacylglycerol synthetase (n-C18:1), EC 2.7.7.41
   CTP + H+ + 1,2-dioctadec-11-enoyl-sn-glycerol 3-phosphate => CDP-1,2-dioctadec-11-enoylglycerol + Diphosphate  (cytoplasm)
   Genes: WP_000656898.1 or HPP12_RS01115
   MetaNetX MNXR68654

66. CDP-Diacylglycerol pyrophostatase (n-C18:1), EC 3.6.1.26
   CDP-1,2-dioctadec-11-enoylglycerol + H2O => CMP + 2 H+ + 1,2-dioctadec-11-enoyl-sn-glycerol 3-phosphate  (cytoplasm)
   Genes: HPP12_RS04425
   MetaNetX MNXR68495

67. Phosphatidylglycerol synthase (n-C18:1), EC 2.7.8.5
   CDP-1,2-dioctadec-11-enoylglycerol + Glycerol 3-phosphate => CMP + H+ + Phosphatidylglycerophosphate (dioctadec-11-enoyl, n-C18:1)  (cytoplasm)
   Genes: HPP12_RS02205 or WP_000866197.1
   MetaNetX MNXR69699

68. phosphatidylglycerol phosphate phosphatase (n-C18:1), EC 3.1.3.27
   H2O + Phosphatidylglycerophosphate (dioctadec-11-enoyl, n-C18:1) => Phosphatidylglycerol (dioctadec-11-enoyl, n-C18:1) + phosphate  (cytoplasm)
   Genes: HPP12_RS03790 or WP_000357326.1
   MetaNetX MNXR69687

69. Phosphatidylserine syntase (n-C18:1), EC 2.7.8.8
   CDP-1,2-dioctadec-11-enoylglycerol + L-serine => CMP + H+ + phosphatidylserine (dioctadec-11-enoyl, n-C18:1)  (cytoplasm)
   Genes: WP_001122213.1 or HPP12_RS01930
   MetaNetX MNXR69818

70. anteisopentadecanoyl-glycerol-3-phosphate O-acyltransferase, EC 2.3.1.15
   fa4coa,Anteiso-C15:0 CoA Anteisopentadecanoyl-CoA + Glycerol 3-phosphate + H+ => 1-anteisopentadecanoyl-sn-glycerol 3-phosphate (12-methyl-tetradecanoyl, anteiso-C15) + CoA  (cytoplasm)
   Genes: WP_000446716.1 or (HPP12_RS07600 and HPP12_RS01040)
   MetaNetX MNXR28666

71. anteisopentadecanoyl-1-acylglycerol-3-phosphate O-acyltransferase, EC 2.3.1.51
   1-anteisopentadecanoyl-sn-glycerol 3-phosphate (12-methyl-tetradecanoyl, anteiso-C15) + fa4coa,Anteiso-C15:0 CoA Anteisopentadecanoyl-CoA => CoA + H+ + 1,2-dianteisopentadecanoyl-sn-glycerol 3-phosphate (12-methyl-tetradecanoyl, anteiso-C15)  (cytoplasm)
   Genes: HPP12_RS06735 or WP_000841217.1
   MetaNetX MNXR28675

72. anteisopentadecanoyl-phosphatidate cytidylyltransferase, EC 2.7.7.41
   CTP + H+ + 1,2-dianteisopentadecanoyl-sn-glycerol 3-phosphate (12-methyl-tetradecanoyl, anteiso-C15) => CDP-1,2-dianteisopentadecanoylglycerol (12-methyl-tetradecanoyl, anteiso-C15) + Diphosphate  (cytoplasm)
   Genes: WP_000656898.1 or HPP12_RS01115
   MetaNetX MNXR80505

73. anteisopentadecanoyl-CDPdiacylglycerolsn-glycerol-3-phosphate 3-phosphatidyltransferase, EC 2.7.8.5
   CDP-1,2-dianteisopentadecanoylglycerol (12-methyl-tetradecanoyl, anteiso-C15) + Glycerol 3-phosphate => CMP + H+ + Phosphatidylglycerophosphate (12-methyl-tetradecanoyl, anteiso-C15)  (cytoplasm)
   Genes: HPP12_RS02205 or WP_000866197.1
   MetaNetX MNXR28720

74. anteisopentadecanoyl-Phosphatidylglycerophosphate phosphohydrolase, EC 3.1.3.27
   H2O + Phosphatidylglycerophosphate (12-methyl-tetradecanoyl, anteiso-C15) => Phosphatidylglycerol (12-methyl-tetradecanoyl, anteiso-C15) + phosphate  (cytoplasm)
   Genes: WP_000357326.1 or HPP12_RS03790
   MetaNetX MNXR28726

75. anteisopentadecanoyl-CDPdiacylglycerol-serine O-phosphatidyltransferase, EC 2.7.8.8
   CDP-1,2-dianteisopentadecanoylglycerol (12-methyl-tetradecanoyl, anteiso-C15) + L-serine => CMP + H+ + Phosphatidylserine (12-methyl-tetradecanoyl, anteiso-C15)  (cytoplasm)
   Genes: HPP12_RS01930 or WP_001122213.1
   MetaNetX MNXR28687

76. anteisoheptadecanoyl-glycerol-3-phosphate O-acyltransferase, EC 2.3.1.15
   fa12coa,Anteiso-C17:0 CoA Anteisoheptadecanoyl-CoA + Glycerol 3-phosphate => 1-anteisoheptadecanoyl-sn-glycerol 3-phosphate (14-methyl-hexadecanoyl, anteiso-C17) + CoA  (cytoplasm)
   Genes: WP_000446716.1 or (HPP12_RS07600 and HPP12_RS01040)
   MetaNetX MNXR28663

77. anteisoheptadecanoyl-1-acylglycerol-3-phosphate O-acyltransferase, EC 2.3.1.51
   1-anteisoheptadecanoyl-sn-glycerol 3-phosphate (14-methyl-hexadecanoyl, anteiso-C17) + fa12coa,Anteiso-C17:0 CoA Anteisoheptadecanoyl-CoA => CoA + 1,2-dianteisoheptadecanoyl-sn-glycerol 3-phosphate (14-methyl-hexadecanoyl, anteiso-C17)  (cytoplasm)
   Genes: WP_000841217.1 or HPP12_RS06735
   MetaNetX MNXR28671

78. anteisoheptadecanoyl-phosphatidate cytidylyltransferase, EC 2.7.7.41
   CTP + H+ + 1,2-dianteisoheptadecanoyl-sn-glycerol 3-phosphate (14-methyl-hexadecanoyl, anteiso-C17) => CDP-1,2-dianteisoheptadecanoylglycerol (14-methyl-hexadecanoyl, anteiso-C17) + Diphosphate  (cytoplasm)
   Genes: HPP12_RS01115 or WP_000656898.1
   MetaNetX MNXR80502

79. anteisoheptadecanoyl-CDPdiacylglycerolsn-glycerol-3-phosphate 3-phosphatidyltransferase, EC 2.7.8.5
   CDP-1,2-dianteisoheptadecanoylglycerol (14-methyl-hexadecanoyl, anteiso-C17) + Glycerol 3-phosphate => CMP + H+ + Phosphatidylglycerophosphate (14-methyl-hexadecanoyl, anteiso-C17)  (cytoplasm)
   Genes: WP_000866197.1 or HPP12_RS02205
   MetaNetX MNXR28717

80. anteisoheptadecanoyl-Phosphatidylglycerophosphate phosphohydrolase, EC 3.1.3.27
   H2O + Phosphatidylglycerophosphate (14-methyl-hexadecanoyl, anteiso-C17) => Phosphatidylglycerol (14-methyl-hexadecanoyl, anteiso-C17) + phosphate  (cytoplasm)
   Genes: HPP12_RS03790 or WP_000357326.1
   MetaNetX MNXR28723

81. anteisoheptadecanoyl-CDPdiacylglycerol-serine O-phosphatidyltransferase, EC 2.7.8.8
   CDP-1,2-dianteisoheptadecanoylglycerol (14-methyl-hexadecanoyl, anteiso-C17) + L-serine => CMP + H+ + Phosphatidylserine (14-methyl-hexadecanoyl, anteiso-C17)  (cytoplasm)
   Genes: WP_001122213.1 or HPP12_RS01930
   MetaNetX MNXR28684

82. anteisoheptadecanoyl-phosphatidylserine decarboxylase, EC 4.1.1.65
   H+ + Phosphatidylserine (14-methyl-hexadecanoyl, anteiso-C17) => CO2 + Phosphatidylethanolamine (14-methyl-hexadecanoyl, anteiso-C17)  (cytoplasm)
   MetaNetX MNXR28690

83. isotetradecanoyl-glycerol-3-phosphate O-acyltransferase, EC 2.3.1.15
   Glycerol 3-phosphate + H+ + fa1coa,Iso-C14:0 CoA Isotetradecanoyl-CoA => 1-isotetradecanoyl-sn-glycerol 3-phosphate (12-methyl-tridecanoyl, iso-C14) + CoA  (cytoplasm)
   Genes: WP_000446716.1 or (HPP12_RS01040 and HPP12_RS07600)
   MetaNetX MNXR28664

84. isotetradecanoyl-1-acylglycerol-3-phosphate O-acyltransferase, EC 2.3.1.51
   1-isotetradecanoyl-sn-glycerol 3-phosphate (12-methyl-tridecanoyl, iso-C14) + fa1coa,Iso-C14:0 CoA Isotetradecanoyl-CoA => CoA + H+ + 1,2-diisotetradecanoyl-sn-glycerol 3-phosphate (12-methyl-tridecanoyl, iso-C14)  (cytoplasm)
   Genes: HPP12_RS06735 or WP_000841217.1
   MetaNetX MNXR28673

85. isotetradecanoyl-phosphatidate cytidylyltransferase, EC 2.7.7.41
   CTP + H+ + 1,2-diisotetradecanoyl-sn-glycerol 3-phosphate (12-methyl-tridecanoyl, iso-C14) => CDP-1,2-diisotetradecanoylglycerol (12-methyl-tridecanoyl, iso-C14) + Diphosphate  (cytoplasm)
   Genes: WP_000656898.1 or HPP12_RS01115
   MetaNetX MNXR80503

86. isotetradecanoyl-CDPdiacylglycerolsn-glycerol-3-phosphate 3-phosphatidyltransferase, EC 2.7.8.5
   CDP-1,2-diisotetradecanoylglycerol (12-methyl-tridecanoyl, iso-C14) + Glycerol 3-phosphate => CMP + H+ + Phosphatidylglycerophosphate (12-methyltridecanoyl, iso-C14)  (cytoplasm)
   Genes: HPP12_RS02205 or WP_000866197.1
   MetaNetX MNXR28718

87. isotetradecanoyl-Phosphatidylglycerophosphate phosphohydrolase, EC 3.1.3.27
   H2O + Phosphatidylglycerophosphate (12-methyltridecanoyl, iso-C14) => Phosphatidylglycerol (12-methyltridecanoyl, iso-C14) + phosphate  (cytoplasm)
   Genes: WP_000357326.1 or HPP12_RS03790
   MetaNetX MNXR28724

88. isotetradecanoyl-CDPdiacylglycerol-serine O-phosphatidyltransferase, EC 2.7.8.8
   CDP-1,2-diisotetradecanoylglycerol (12-methyl-tridecanoyl, iso-C14) + L-serine => CMP + H+ + Phosphatidylserine (12-methyl-tridecanoyl, iso-C14)  (cytoplasm)
   Genes: HPP12_RS01930 or WP_001122213.1
   MetaNetX MNXR28685

89. isopentadecanoyl-glycerol-3-phosphate O-acyltransferase, EC 2.3.1.15
   Glycerol 3-phosphate + H+ + fa3coa,Iso-C15:0 CoA Isopentadecanoyl-CoA => 1-isopentadecanoyl-sn-glycerol 3-phosphate (13-methyl-tetradecanoyl, iso-C15) + CoA  (cytoplasm)
   Genes: WP_000446716.1 or (HPP12_RS07600 and HPP12_RS01040)
   MetaNetX MNXR28665

90. isopentadecanoyl-1-acylglycerol-3-phosphate O-acyltransferase, EC 2.3.1.51
   1-isopentadecanoyl-sn-glycerol 3-phosphate (13-methyl-tetradecanoyl, iso-C15) + fa3coa,Iso-C15:0 CoA Isopentadecanoyl-CoA => CoA + H+ + 1,2-diisopentadecanoyl-sn-glycerol 3-phosphate (13-methyl-tetradecanoyl, iso-C15)  (cytoplasm)
   Genes: HPP12_RS06735 or WP_000841217.1
   MetaNetX MNXR28674

91. isopentadecanoyl-phosphatidate cytidylyltransferase, EC 2.7.7.41
   CTP + H+ + 1,2-diisopentadecanoyl-sn-glycerol 3-phosphate (13-methyl-tetradecanoyl, iso-C15) => CDP-1,2-diisopentadecanoylglycerol (13-methyl-tetradecanoyl, iso-C15) + Diphosphate  (cytoplasm)
   Genes: WP_000656898.1 or HPP12_RS01115
   MetaNetX MNXR80504

92. isopentadecanoyl-CDPdiacylglycerolsn-glycerol-3-phosphate 3-phosphatidyltransferase, EC 2.7.8.5
   CDP-1,2-diisopentadecanoylglycerol (13-methyl-tetradecanoyl, iso-C15) + Glycerol 3-phosphate => CMP + H+ + Phosphatidylglycerophosphate (13-methyltetradecanoyl, iso-C15)  (cytoplasm)
   Genes: WP_000866197.1 or HPP12_RS02205
   MetaNetX MNXR28719

93. isopentadecanoyl-Phosphatidylglycerophosphate phosphohydrolase, EC 3.1.3.27
   H2O + Phosphatidylglycerophosphate (13-methyltetradecanoyl, iso-C15) => Phosphatidylglycerol (13-methyltetradecanoyl, iso-C15) + phosphate  (cytoplasm)
   Genes: HPP12_RS03790 or WP_000357326.1
   MetaNetX MNXR28725

94. isopentadecanoyl-CDPdiacylglycerol-serine O-phosphatidyltransferase, EC 2.7.8.8
   CDP-1,2-diisopentadecanoylglycerol (13-methyl-tetradecanoyl, iso-C15) + L-serine => CMP + H+ + Phosphatidylserine (13-methyl-tetradecanoyl, iso-C15)  (cytoplasm)
   Genes: WP_001122213.1 or HPP12_RS01930
   MetaNetX MNXR28686

95. isohexadecanoyl-glycerol-3-phosphate O-acyltransferase, EC 2.3.1.15
   Glycerol 3-phosphate + H+ + fa6coa,Iso-C16:0 CoA Isohexadecanoyl-CoA => 1-isohexadecanoyl-sn-glycerol 3-phosphate (14-methyl-pentadecanoyl, iso-C16) + CoA  (cytoplasm)
   Genes: WP_000446716.1 or (HPP12_RS01040 and HPP12_RS07600)
   MetaNetX MNXR28667

96. isohexadecanoyl-1-acylglycerol-3-phosphate O-acyltransferase, EC 2.3.1.51
   1-isohexadecanoyl-sn-glycerol 3-phosphate (14-methyl-pentadecanoyl, iso-C16) + fa6coa,Iso-C16:0 CoA Isohexadecanoyl-CoA => CoA + H+ + 1,2-diisohexadecanoyl-sn-glycerol 3-phosphate (14-methyl-pentadecanoyl, iso-C16)  (cytoplasm)
   Genes: HPP12_RS06735 or WP_000841217.1
   MetaNetX MNXR28676

97. isohexadecanoyl-phosphatidate cytidylyltransferase, EC 2.7.7.41
   CTP + H+ + 1,2-diisohexadecanoyl-sn-glycerol 3-phosphate (14-methyl-pentadecanoyl, iso-C16) => CDP-1,2-diisohexadecanoylglycerol (14-methyl-pentadecanoyl, iso-C16) + Diphosphate  (cytoplasm)
   Genes: WP_000656898.1 or HPP12_RS01115
   MetaNetX MNXR80506

98. isohexadecanoyl-CDPdiacylglycerolsn-glycerol-3-phosphate 3-phosphatidyltransferase, EC 2.7.8.5
   CDP-1,2-diisohexadecanoylglycerol (14-methyl-pentadecanoyl, iso-C16) + Glycerol 3-phosphate => CMP + H+ + Phosphatidylglycerophosphate (14-methylpentadecanoyl, iso-C16)  (cytoplasm)
   Genes: HPP12_RS02205 or WP_000866197.1
   MetaNetX MNXR28721

99. isohexadecanoyl-Phosphatidylglycerophosphate phosphohydrolase, EC 3.1.3.27
   H2O + Phosphatidylglycerophosphate (14-methylpentadecanoyl, iso-C16) => Phosphatidylglycerol (14-methylpentadecanoyl, iso-C16) + phosphate  (cytoplasm)
   Genes: HPP12_RS03790 or WP_000357326.1
   MetaNetX MNXR28727

100. isohexadecanoyl-CDPdiacylglycerol-serine O-phosphatidyltransferase, EC 2.7.8.8
   CDP-1,2-diisohexadecanoylglycerol (14-methyl-pentadecanoyl, iso-C16) + L-serine => CMP + H+ + Phosphatidylserine (14-methyl-pentadecanoyl, iso-C16)  (cytoplasm)
   Genes: HPP12_RS01930 or WP_001122213.1
   MetaNetX MNXR28688

101. isoheptadecanoyl-glycerol-3-phosphate O-acyltransferase, EC 2.3.1.15
   Glycerol 3-phosphate + fa11coa, Iso-C17:0 CoA Isoheptadecanoyl-CoA => 1-isoheptadecanoyl-sn-glycerol 3-phosphate (15-methyl-hexadecanoyl, iso-C17) + CoA  (cytoplasm)
   Genes: WP_000446716.1 or (HPP12_RS07600 and HPP12_RS01040)
   MetaNetX MNXR28662

102. isoheptadecanoyl-1-acylglycerol-3-phosphate O-acyltransferase, EC 2.3.1.51
   1-isoheptadecanoyl-sn-glycerol 3-phosphate (15-methyl-hexadecanoyl, iso-C17) + fa11coa, Iso-C17:0 CoA Isoheptadecanoyl-CoA => CoA + 1,2-diisoheptadecanoyl-sn-glycerol 3-phosphate (15-methyl-hexadecanoyl, iso-C17)  (cytoplasm)
   Genes: WP_000841217.1 or HPP12_RS06735
   MetaNetX MNXR28672

103. isoheptadecanoyl-phosphatidate cytidylyltransferase, EC 2.7.7.41
   CTP + H+ + 1,2-diisoheptadecanoyl-sn-glycerol 3-phosphate (15-methyl-hexadecanoyl, iso-C17) => CDP-1,2-diisoheptadecanoylglycerol (15-methyl-hexadecanoyl, iso-C17) + Diphosphate  (cytoplasm)
   Genes: HPP12_RS01115 or WP_000656898.1
   MetaNetX MNXR80501

104. isoheptadecanoyl-CDPdiacylglycerolsn-glycerol-3-phosphate 3-phosphatidyltransferase, EC 2.7.8.5
   CDP-1,2-diisoheptadecanoylglycerol (15-methyl-hexadecanoyl, iso-C17) + Glycerol 3-phosphate => CMP + H+ + Phosphatidylglycerophosphate (15-methyl-hexadecanoyl, iso-C17)  (cytoplasm)
   Genes: HPP12_RS02205 or WP_000866197.1
   MetaNetX MNXR28716

105. isoheptadecanoyl-Phosphatidylglycerophosphate phosphohydrolase, EC 3.1.3.27
   H2O + Phosphatidylglycerophosphate (15-methyl-hexadecanoyl, iso-C17) => Phosphatidylglycerol (15-methyl-hexadecanoyl, iso-C17) + phosphate  (cytoplasm)
   Genes: WP_000357326.1 or HPP12_RS03790
   MetaNetX MNXR28722

106. isoheptadecanoyl-CDPdiacylglycerol-serine O-phosphatidyltransferase, EC 2.7.8.8
   CDP-1,2-diisoheptadecanoylglycerol (15-methyl-hexadecanoyl, iso-C17) + L-serine => CMP + H+ + Phosphatidylserine (15-methyl-hexadecanoyl, iso-C17)  (cytoplasm)
   Genes: HPP12_RS01930 or WP_001122213.1
   MetaNetX MNXR28683

107. isoheptadecanoyl-phosphatidylserine decarboxylase, EC 4.1.1.65
   H+ + Phosphatidylserine (15-methyl-hexadecanoyl, iso-C17) => CO2 + Phosphatidylethanolamine (15-methyl-hexadecanoyl, iso-C17)  (cytoplasm)
   MetaNetX MNXR28689

108. Glycerol-3-Phosphate Dehydrogenase (NAD), EC 1.1.1.94
   Glycerol 3-phosphate + NAD+ <=> Dihydroxyacetone phosphate + H+ + NADH  (cytoplasm)
   Genes: HPP12_RS04865 or HPP12_RS04865
   MetaNetX MNXR2438

109. glycerol-3-phosphate dehydrogenase (NADP), EC 1.1.1.94
   Glycerol 3-phosphate + NADP+ => Dihydroxyacetone phosphate + H+ + NADPH  (cytoplasm)
   Genes: HPP12_RS04865 or HPP12_RS04865
   Rhea 11099; KEGG R00844; MetaNetX MNXR99877

110. Phosphatidylserine syntase (n-C18:0), EC 2.7.8.8
   CDP-1,2-dioctadecanoylglycerol + L-serine => CMP + H+ + phosphatidylserine (dioctadecanoyl, n-C18:0)  (cytoplasm)
   Genes: WP_001122213.1 or HPP12_RS01930
   MetaNetX MNXR69817

111. Phosphatidylserine decarboxylase (n-C18:0), EC 4.1.1.65
   H+ + phosphatidylserine (dioctadecanoyl, n-C18:0) => CO2 + phosphatidylethanolamine (dioctadecanoyl, n-C18:0)  (cytoplasm)
   MetaNetX MNXR69806

112. N-Acyl-L-amino-acid amidohydrolase
   N-Acyl-L-amino acid + H2O <=> R total + H+ + L-2-Amino acid  (cytoplasm)
   Genes: WP_000339233.1

113. 6-carboxyhexanoate-CoA ligase, EC 6.2.1.14
   ATP + CoA + Pimelate => AMP + Pimeloyl-CoA + Diphosphate  (cytoplasm)
   MetaNetX MNXR1141

114. Choline dehydrogenase (NADP)
   Choline + NADP+ <=> betaine aldehyde + H+ + NADPH  (cytoplasm)
   Genes: HPP12_RS05440

115. diacylglycerol kinase (n-C12:0), EC 2.7.1.107
   1,2-Diacyl-sn-glycerol (didodecanoyl, n-C12:0) + ATP => ADP + H+ + 1,2-didodecanoyl-sn-glycerol 3-phosphate  (cytoplasm)
   Genes: WP_001279251.1 or HPP12_RS03615
   MetaNetX MNXR94179

116. diacylglycerol kinase (n-C14:0), EC 2.7.1.107
   1,2-Diacyl-sn-glycerol (ditetradecanoyl, n-C14:0) + ATP => ADP + H+ + 1,2-ditetradecanoyl-sn-glycerol 3-phosphate  (cytoplasm)
   Genes: HPP12_RS03615 or WP_001279251.1
   MetaNetX MNXR94180

117. diacylglycerol kinase (n-C14:1), EC 2.7.1.107
   1,2-Diacyl-sn-glycerol (ditetradec-7-enoyl, n-C14:1) + ATP => ADP + H+ + 1,2-ditetradec-7-enoyl-sn-glycerol 3-phosphate  (cytoplasm)
   Genes: WP_001279251.1 or HPP12_RS03615
   MetaNetX MNXR94181

118. diacylglycerol kinase (n-C16:0), EC 2.7.1.107
   1,2-Diacyl-sn-glycerol (dihexadecanoyl, n-C16:0) + ATP => ADP + H+ + 1,2-dihexadecanoyl-sn-glycerol 3-phosphate  (cytoplasm)
   Genes: WP_001279251.1 or HPP12_RS03615
   MetaNetX MNXR82117

119. diacylglycerol kinase (n-C16:1), EC 2.7.1.107
   1,2-Diacyl-sn-glycerol (dihexadec-9-enoyl, n-C16:1) + ATP => ADP + H+ + 1,2-dihexadec-9-enoyl-sn-glycerol 3-phosphate  (cytoplasm)
   Genes: HPP12_RS03615 or WP_001279251.1
   MetaNetX MNXR94182

120. diacylglycerol kinase (n-C18:0), EC 2.7.1.107
   1,2-Diacyl-sn-glycerol (dioctadecanoyl, n-C18:0) + ATP => ADP + H+ + 1,2-dioctadecanoyl-sn-glycerol 3-phosphate  (cytoplasm)
   Genes: WP_001279251.1 or HPP12_RS03615
   MetaNetX MNXR94183

121. diacylglycerol kinase (n-C18:1), EC 2.7.1.107
   1,2-Diacyl-sn-glycerol (dioctadec-11-enoyl, n-C18:1) + ATP => ADP + H+ + 1,2-dioctadec-11-enoyl-sn-glycerol 3-phosphate  (cytoplasm)
   Genes: HPP12_RS03615 or WP_001279251.1
   MetaNetX MNXR94184

122. Ethanolamine-Phosphate Cytidylyltransferase, EC 2.7.7.14
   (2-Aminoethyl)phosphonate + CTP + H+ => CMP-2-aminoethylphosphonate + Diphosphate  (cytoplasm)
   Genes: HPP12_RS06680

123. Phosphatidylcholine:Sterol O-Acyltransferase, EC 2.3.1.43
   cholesterol + Phosphatidylcholine => lysophosphatidylcholine + cholesterol ester  (cytoplasm)
   Genes: HPP12_RS03105 or WP_000491915.1
   Rhea 21207; KEGG R02114

124. Lysolecithin 2,3-acylmutase
   2-Acyl-Sn-Glycero-3-Phosphocholine <=> lysophosphatidylcholine  (cytoplasm)
   Genes: WP_000688455.1 or HPP12_RS06375 or HPP12_RS00405

125. anteisoheptadecanoyl-Diacylglycerol kinase, EC 2.7.1.107
   1,2-Dianteisoheptadecanoyl-sn-glycerol + ATP => ADP + H+ + 1,2-dianteisoheptadecanoyl-sn-glycerol 3-phosphate (14-methyl-hexadecanoyl, anteiso-C17)  (cytoplasm)
   Genes: WP_001279251.1 or HPP12_RS03615
   MetaNetX MNXR28711

126. anteisopentadecanoyl-Diacylglycerol kinase, EC 2.7.1.107
   1,2-Dianteisopentadecanoyl-sn-glycerol + ATP => ADP + H+ + 1,2-dianteisopentadecanoyl-sn-glycerol 3-phosphate (12-methyl-tetradecanoyl, anteiso-C15)  (cytoplasm)
   Genes: HPP12_RS03615 or WP_001279251.1
   MetaNetX MNXR28714

127. isoheptadecanoyl-Diacylglycerol kinase, EC 2.7.1.107
   1,2-Diisoheptadecanoyl-sn-glycerol + ATP => ADP + H+ + 1,2-diisoheptadecanoyl-sn-glycerol 3-phosphate (15-methyl-hexadecanoyl, iso-C17)  (cytoplasm)
   Genes: HPP12_RS03615 or WP_001279251.1
   MetaNetX MNXR28710

128. isohexadecanoyl-Diacylglycerol kinase, EC 2.7.1.107
   1,2-Diisohexadecanoyl-sn-glycerol + ATP => ADP + H+ + 1,2-diisohexadecanoyl-sn-glycerol 3-phosphate (14-methyl-pentadecanoyl, iso-C16)  (cytoplasm)
   Genes: WP_001279251.1 or HPP12_RS03615
   MetaNetX MNXR28715

129. isopentadecanoyl-Diacylglycerol kinase, EC 2.7.1.107
   1,2-Diisopentadecanoyl-sn-glycerol + ATP => ADP + H+ + 1,2-diisopentadecanoyl-sn-glycerol 3-phosphate (13-methyl-tetradecanoyl, iso-C15)  (cytoplasm)
   Genes: HPP12_RS03615 or WP_001279251.1
   MetaNetX MNXR28713

130. isotetradecanoyl-Diacylglycerol kinase, EC 2.7.1.107
   1,2-Diisotetradecanoyl-sn-glycerol + ATP => ADP + H+ + 1,2-diisotetradecanoyl-sn-glycerol 3-phosphate (12-methyl-tridecanoyl, iso-C14)  (cytoplasm)
   Genes: HPP12_RS03615 or WP_001279251.1
   MetaNetX MNXR28712

131. CTP:N-methylethanolamine-phosphate cytidylyltransferase
   N-methylethanolaminium phosphate(1-) + CTP + H+ <=> CDP-N-methylethanolamine + Diphosphate  (cytoplasm)
   Genes: HPP12_RS02190

132. Phosphoethanolamine Cytidyltransferase, EC 2.7.7.14
   CTP + O-phosphonatoethanaminium(1-) + H+ => CDP-ethanolamine(1-) + Diphosphate  (cytoplasm)
   Genes: HPP12_RS06680
   Rhea 24595; KEGG R02038; MetaNetX MNXR102498

133. Alkyl Acylglycerol Phosphoethanolamine Transferase
   1-alkyl 2-acylglycerol + CDP-ethanolamine(1-) + H+ => 1-alkyl 2-acylglycerol 3-phosphoethanolamine + CMP + H2O  (cytoplasm)
   Genes: WP_012569324.1 or HPP12_RS02575

Genes: HPP12_RS00485, WP_001199038.1, WP_000841217.1, HPP12_RS06735, WP_012569324.1, HPP12_RS02575, WP_000339233.1, HPP12_RS04425, HPP12_RS05440, WP_001279251.1, HPP12_RS03615, WP_000656898.1, HPP12_RS01115, HPP12_RS06680, WP_000446716.1, HPP12_RS01040, HPP12_RS07600, HPP12_RS04865, HPP12_RS03105, WP_000491915.1, WP_000688455.1, HPP12_RS06375, HPP12_RS00405, HPP12_RS02190, HPP12_RS03790, WP_000357326.1, WP_000866197.1, HPP12_RS02205, HPP12_RS01930, WP_001122213.1